One subsystem of 638 (emmaatlls/git_repository_emma), a genome-scale metabolic model of an organism or community that the file does not name: 21 reactions and 37 genes.
The model file names no subsystems; reactions are grouped by the subsystem or pathway that their identifiers have in BiGG, VMH, KEGG or MetaCyc, so a group may be only a fragment of its pathway.

- D-Glycerate 2-phosphate ⇌ H2O + Phosphoenolpyruvate in the cytosol. Enolase (EC 4.2.1.11), encoded by PIEJJB_01131.
- ADP + H+ + Phosphoenolpyruvate → ATP + Pyruvate in the cytosol. Pyruvate kinase (EC 2.7.1.40), encoded by PIEJJB_00450 or PIEJJB_00709.
- L-Lactate + NAD+ ⇌ H+ + NADH + Pyruvate in the cytosol. L-lactate dehydrogenase (EC 1.1.1.27), encoded by PIEJJB_02363 or PIEJJB_03803.
- CoA + NAD+ + Pyruvate → Acetyl-CoA + CO2 + NADH in the cytosol. Pyruvate dehydrogenase (EC 1.2.1.51, 1.2.4.1, 1.8.1.4, 2.3.1.12), encoded by PIEJJB_01995 or (PIEJJB_00666 and PIEJJB_01995) or (PIEJJB_00667 and PIEJJB_00703).
- D-Glucose 1-phosphate + H2O → D-Glucose + Phosphate in the cytosol. Glucose-1-phosphatase (EC 3.1.3.10), encoded by PIEJJB_01430 or PIEJJB_02531.
- D-Glucose (glc__bD_c) ⇌ D-Glucose (glc__D_c) in the cytosol. Aldose 1-epimerase (glucose), encoded by PIEJJB_03489.
- ATP + D-Glucose → ADP + D-Glucose 6-phosphate + H+ in the cytosol. Hexokinase (D-glucose:ATP) (EC 2.7.1.1, 2.7.1.2), encoded by PIEJJB_00632 or PIEJJB_00691 or PIEJJB_00935 or PIEJJB_01366 or PIEJJB_02500 or PIEJJB_03169.
- D-Glucose 6-phosphate + H2O → D-Glucose + Phosphate in the cytosol. Glucose-6-phosphate phosphatase (EC 3.1.3.58, 3.1.3.9), encoded by PIEJJB_00691 or PIEJJB_01430 or PIEJJB_02742.
- D-Glucose 6-phosphate ⇌ D-Fructose 6-phosphate in the cytosol. Glucose-6-phosphate isomerase (EC 5.3.1.9), encoded by PIEJJB_03571.
- ATP + D-Fructose 6-phosphate → ADP + D-Fructose 1,6-bisphosphate + H+ in the cytosol. Phosphofructokinase (EC 2.7.1.11), encoded by PIEJJB_00138 or PIEJJB_00629 or (PIEJJB_00138 and PIEJJB_00559).
- D-Fructose 1,6-bisphosphate ⇌ Dihydroxyacetone phosphate + Glyceraldehyde 3-phosphate in the cytosol. Fructose-bisphosphate aldolase (EC 4.1.2.13), encoded by PIEJJB_02619.
- Dihydroxyacetone phosphate ⇌ Glyceraldehyde 3-phosphate in the cytosol. Triose-phosphate isomerase (EC 5.3.1.1), encoded by PIEJJB_00539 or PIEJJB_00540.
- Glyceraldehyde 3-phosphate + NAD+ + Phosphate ⇌ 3-Phospho-D-glyceroyl phosphate + H+ + NADH in the cytosol. Glyceraldehyde-3-phosphate dehydrogenase (EC 1.2.1.12, 1.2.1.59), encoded by PIEJJB_00541.
- 3-Phospho-D-glycerate + ATP ⇌ 3-Phospho-D-glyceroyl phosphate + ADP in the cytosol. Phosphoglycerate kinase (EC 2.7.2.3), encoded by PIEJJB_00540.
- D-Fructose 1,6-bisphosphate + H2O → D-Fructose 6-phosphate + Phosphate in the cytosol. Fructose-bisphosphatase (EC 3.1.3.11), encoded by PIEJJB_02531 or PIEJJB_03468.
- D-Fructose 1,6-bisphosphate + H+ + Phosphate → D-Fructose 6-phosphate + Diphosphate in the cytosol. Phosphofructokinase (ppi-dependent (EC 2.7.1.90), encoded by PIEJJB_00629.
- Dihydrolipolprotein H2S2X + NAD+ → H+ + Lipoylprotein S2X + NADH in the cytosol. Glycine-cleavage complex (EC 1.8.1.4), encoded by PIEJJB_01013.
- ATP + D-Glucose 1-phosphate + H+ → ADPglucose + Diphosphate in the cytosol. Glucose-1-phosphate adenylyltransferase (EC 2.7.7.27), encoded by PIEJJB_00042.
- GTP + Oxaloacetate → CO2 + GDP + Phosphoenolpyruvate in the cytosol. Phosphoenolpyruvate carboxykinase (GTP) (EC 4.1.1.32), encoded by PIEJJB_02637.
- D-Glucose 1-phosphate ⇌ Alpha-D-glucose 6 phosphate in the cytosol. Phosphoglucomutase (EC 5.4.2.2, 5.4.2.5), no gene assigned.
- D-Glycerate 2-phosphate ⇌ 3-Phospho-D-glycerate in the cytosol. Phosphoglycerate mutase (EC 5.4.2.1, 5.4.2.11, 5.4.2.12), encoded by PIEJJB_00817 or PIEJJB_01360 or PIEJJB_02082 or PIEJJB_03253 or PIEJJB_03514 or PIEJJB_03527.

Genes: PIEJJB_01131, PIEJJB_02619, PIEJJB_02531, PIEJJB_03468, PIEJJB_01430, PIEJJB_00691, PIEJJB_02742, PIEJJB_03489, PIEJJB_00541, PIEJJB_01013, PIEJJB_00042, PIEJJB_00632, PIEJJB_00935, PIEJJB_01366, PIEJJB_02500, PIEJJB_03169, PIEJJB_02363, PIEJJB_03803, PIEJJB_01995, PIEJJB_00666, PIEJJB_00667, PIEJJB_00703, PIEJJB_02637, PIEJJB_00138, PIEJJB_00629, PIEJJB_00559, PIEJJB_03571, PIEJJB_00540, PIEJJB_00817, PIEJJB_01360, PIEJJB_02082, PIEJJB_03253, PIEJJB_03514, PIEJJB_03527, PIEJJB_00450, PIEJJB_00709, PIEJJB_00539

Subsystem: Glycolysis / Gluconeogenesis